Alanine, aspartate and glutamate metabolism in Desulfotomaculum ruminis (strain ATCC 23193 / DSM 2154 / NCIB 8452 / DL)
Subsystem of Path2Models BMID000000140903, a genome-scale metabolic model of Desulfotomaculum ruminis (strain ATCC 23193 / DSM 2154 / NCIB 8452 / DL). It holds 26 reactions and 41 genes.
The model assigns no subsystems; reactions are grouped by the KEGG pathway of their KEGG reaction, so a group may be only a fragment of its pathway. Arrows are two-way because the pipeline did not curate directions.

1. 5-phosphoribosylamine:diphosphate phospho-alpha-D-ribosyltransferase (glutamate-amidating) (MNXR55597_i), EC 2.4.2.14
   H2O + L-glutamine zwitterion + 5-phosphoribosyl diphosphate <=> diphosphate(3-) + 5-phosphonato-D-ribosylaminium(1-) + L-glutamate  (intracellular)
   Genes: Desru_1282 or MetaCyc_GCNL_1503_MONOMER

2. hydrogen-carbonate:L-glutamine amido-ligase (ADP-forming, carbamate-phosphorylating) (MNXR33037_i), EC 6.3.5.5
   H2O + 2 ATP + L-glutamine zwitterion + bicarbonate <=> 2 H(+) + carbamoyl phosphate(2-) + 2 ADP + L-glutamate + phosphate  (intracellular)
   Genes: Desru_0351 or Desru_2338 or Desru_2339 or MetaCyc_GCNL_551_MONOMER

3. carbamoyl-phosphate:L-aspartate carbamoyltransferase (MNXR856_i), EC 2.1.3.2
   H(+) + N-carbamoyl-L-aspartate(2-) + phosphate <=> carbamoyl phosphate(2-) + L-aspartate(1-)  (intracellular)
   Genes: Desru_2341 or MetaCyc_GCNL_2573_MONOMER

4. IMP:L-aspartate ligase (GDP-forming) (MNXR54990_i), EC 6.3.4.4
   H(+) + IMP(2-) + L-aspartate(1-) + GTP <=> 2 H(+) + GDP(2-) + N(6)-(1,2-dicarboxylatoethyl)-AMP(4-) + phosphate  (intracellular)
   Genes: Desru_3875 or MetaCyc_GCNL_4138_MONOMER

5. N6-(1,2-dicarboxyethyl)AMP AMP-lyase (fumarate-forming) (MNXR514_i), EC 4.3.2.2
   AMP + fumarate(2-) <=> N(6)-(1,2-dicarboxylatoethyl)-AMP(4-)  (intracellular)
   Genes: Desru_1277 or MetaCyc_GCNL_1498_MONOMER

6. L-aspartate:L-glutamine amido-ligase (AMP-forming) (MNXR33036_i), EC 6.3.5.4
   H2O + ATP + L-glutamine zwitterion + L-aspartate(1-) <=> H(+) + diphosphate(3-) + AMP + L-asparagine zwitterion + L-glutamate  (intracellular)
   Genes: Desru_0823 or Desru_0828 or Desru_3075 or MetaCyc_GCNL_413_MONOMER or MetaCyc_GCNL_1032_MONOMER

7. L-aspartate:ammonia ligase (AMP-forming) (MNXR844_i), EC 6.3.1.1, 6.3.5.4
   H(+) + diphosphate(3-) + AMP + L-asparagine zwitterion <=> NH4(+) + ATP + L-aspartate(1-)  (intracellular)
   Genes: Desru_0823 or MetaCyc_GCNL_413_MONOMER or MetaCyc_GCNL_1032_MONOMER

8. L-Aspartic acid:oxygen oxidoreductase (deaminating) (MNXR863_i), EC 1.4.3.15, 1.4.3.16, 1.4.3.2
   H2O + dioxygen + L-aspartate(1-) <=> NH4(+) + hydrogen peroxide + oxaloacetate  (intracellular)
   Genes: Desru_0242

9. L-Aspartate ammonia-lyase (MNXR869_i), EC 3.5.1.38, 4.3.1.1
   NH4(+) + fumarate(2-) <=> L-aspartate(1-)  (intracellular)
   Genes: Desru_1632

10. L-Aspartate:2-oxoglutarate aminotransferase (MNXR32641_i), EC 2.6.1.1
   oxaloacetate + L-glutamate <=> 2-oxoglutarate + L-aspartate(1-)  (intracellular)
   Genes: Desru_2322 or Desru_2956

11. L-Glutamate:NADP+ oxidoreductase (transaminating) (MNXR31609_i), EC 1.4.1.13
   H(+) + 2-oxoglutarate + L-glutamine zwitterion + NADPH <=> NADP(+) + 2 L-glutamate  (intracellular)
   Genes: Desru_0828 or Desru_3075 or Desru_0556 or Desru_2322 or Desru_2956 or Desru_0823

12. L-glutamate:NAD+ oxidoreductase (transaminating) (MNXR31608_i), EC 1.4.1.14
   H(+) + NADH(2-) + 2-oxoglutarate + L-glutamine zwitterion <=> NAD(+) + 2 L-glutamate  (intracellular)
   Genes: Desru_0828 or Desru_3075 or Desru_0556 or Desru_2322 or Desru_2956 or Desru_0823

13. L-glutamate:NAD+ oxidoreductase (deaminating) (MNXR32818_i), EC 1.4.1.2, 1.4.1.3, 1.4.1.4
   H2O + NAD(+) + L-glutamate <=> H(+) + NADH(2-) + NH4(+) + 2-oxoglutarate  (intracellular)
   Genes: Desru_0556 or Desru_0828 or Desru_2322 or Desru_2956 or Desru_3075

14. L-Glutamate:NADP+ oxidoreductase (deaminating) (MNXR33333_i), EC 1.4.1.13, 1.4.1.2, 1.4.1.3, 1.4.1.4
   H2O + NADP(+) + L-glutamate <=> H(+) + NH4(+) + 2-oxoglutarate + NADPH  (intracellular)
   Genes: Desru_0556 or Desru_0828 or Desru_2322 or Desru_2956 or Desru_3075

15. L-Alanine:2-oxoglutarate aminotransferase (MNXR32635_i), EC 2.6.1.2
   pyruvate + L-glutamate <=> 2-oxoglutarate + L-alanine zwitterion  (intracellular)
   Genes: Desru_0588 or Desru_2884 or Desru_2322 or Desru_2956

16. L-Alanine:NAD+ oxidoreductase (deaminating) (MNXR621_i), EC 1.4.1.1
   H2O + L-alanine zwitterion + NAD(+) <=> H(+) + NADH(2-) + NH4(+) + pyruvate  (intracellular)
   Genes: Desru_0588 or Desru_2884 or MetaCyc_GCNL_3132_MONOMER or MetaCyc_GCNL_788_MONOMER

17. (S)-1-pyrroline-5-carboxylate:NAD+ oxidoreductase (MNXR32068_i), EC 1.5.1.-, 1.5.1.12
   2 H2O + (S)-1-pyrroline-5-carboxylate + NAD(+) <=> H(+) + NADH(2-) + L-glutamate  (intracellular)
   Genes: Desru_0540

18. L-Glutamate:ammonia ligase (ADP-forming) (MNXR32767_i), EC 6.3.1.2
   H(+) + L-glutamine zwitterion + ADP + phosphate <=> NH4(+) + ATP + L-glutamate  (intracellular)
   Genes: Desru_0446 or Desru_0825 or Desru_0826 or MetaCyc_GCNL_646_MONOMER or MetaCyc_GCNL_1035_MONOMER or MetaCyc_GCNL_1034_MONOMER

19. (S)-1-pyrroline-5-carboxylate:NADP+ oxidoreductase (MNXR32829_i), EC 1.5.1.12
   2 H2O + (S)-1-pyrroline-5-carboxylate + NADP(+) <=> H(+) + NADPH + L-glutamate  (intracellular)
   Genes: Desru_0540 or MetaCyc_GCNL_740_MONOMER

20. L-glutamine:D-fructose-6-phosphate isomerase (deaminating) (MNXR37162_i), EC 2.6.1.16
   L-glutamine zwitterion + beta-D-fructofuranose 6-phosphate(2-) <=> 2-ammonio-2-deoxy-D-glucopyranose 6-phosphate(1-) + L-glutamate  (intracellular)
   Genes: Desru_0370 or Desru_2557

21. L-Glutamine amidohydrolase (MNXR32746_i), EC 1.4.1.13, 1.4.7.1, 3.5.1.2, 3.5.1.38, 4.3.3.6, 6.3.5.4, 6.3.5.5
   H2O + L-glutamine zwitterion <=> NH4(+) + L-glutamate  (intracellular)
   Genes: Desru_0446 or Desru_0825 or Desru_0826

22. L-Asparagine amidohydrolase (MNXR842_i), EC 3.5.1.1, 3.5.1.38, 3.5.5.4
   NH4(+) + L-aspartate(1-) <=> L-asparagine zwitterion + H2O  (intracellular)
   Genes: Desru_0823 or MetaCyc_GCNL_2932_MONOMER

23. L-Alanine:glyoxylate aminotransferase (MNXR574_i), EC 2.6.1.44
   pyruvate + glycine <=> L-alanine zwitterion + glyoxylate  (intracellular)
   Genes: Desru_0588 or Desru_2884

24. L-alanine:oxaloacetate aminotransferase (MNXR14595_i), EC 2.6.1.12
   pyruvate + L-aspartate(1-) <=> L-alanine zwitterion + oxaloacetate  (intracellular)
   Genes: Desru_0588 or Desru_2884

25. L-Citrulline:L-aspartate ligase (AMP-forming) (MNXR783_i), EC 6.3.4.5
   H(+) + diphosphate(3-) + AMP + (N(omega)-L-arginino)succinate(1-) <=> L-citrulline zwitterion + ATP + L-aspartate(1-)  (intracellular)
   Genes: Desru_0353 or MetaCyc_GCNL_553_MONOMER

26. 2-(Nomega-L-arginino)succinate arginine-lyase (fumarate-forming) (MNXR782_i), EC 4.3.2.1
   L-argininium(1+) + fumarate(2-) <=> (N(omega)-L-arginino)succinate(1-)  (intracellular)
   Genes: Desru_0354 or MetaCyc_GCNL_554_MONOMER